One subsystem of pair3_60-190GAP (csiro/PLUM), a genome-scale metabolic model of Pseudomonas aeruginosa PAO1: 7 reactions and 15 genes.
The model file names no subsystems; reactions are grouped by the subsystem or pathway that their identifiers have in BiGG, VMH, KEGG or MetaCyc, so a group may be only a fragment of its pathway.

1. alkaline phosphatase (Dihydroneopterin), EC 3.1.3.1
   2-Amino-4-hydroxy-6-(erythro-1,2,3-trihydroxypropyl)dihydropteridine triphosphate + 3 H2O -> 2-Amino-4-hydroxy-6-(D-erythro-1,2,3-trihydroxypropyl)-7,8-dihydropteridine + 2 H+ + 3 Phosphate  (cytosol)
   Genes: phoA

2. formyltetrahydrofolate deformylase, EC 3.5.1.10
   10-Formyltetrahydrofolate + H2O -> Formate + H+ + 5,6,7,8-Tetrahydrofolate  (cytosol)
   Genes: purU1 or purU2

3. Glycine Cleavage System, EC 1.4.4.2, 1.8.1.4, 2.1.2.10
   Glycine + NAD+ + 5,6,7,8-Tetrahydrofolate -> CO2 + 5,10-Methylenetetrahydrofolate + NADH + Ammonium  (cytosol)
   Genes: (gcvH2 and gcvP2 and gcvT2) or (gcvH1 and gcvP1 and gcvT1) or (lpd3 and lpdG and lpdV)

4. methylenetetrahydrofolate dehydrogenase (NADP), EC 1.5.1.5
   5,10-Methylenetetrahydrofolate + NADP+ <-> 5,10-Methenyltetrahydrofolate + NADPH  (cytosol)
   Genes: folD

5. methenyltetrahydrofolate cyclohydrolase, EC 1.5.1.15, 3.5.4.9
   H2O + 5,10-Methenyltetrahydrofolate <-> 10-Formyltetrahydrofolate + H+  (cytosol)
   Genes: folD

6. 5,10-methylenetetrahydrofolate reductase (NADH), EC 1.5.1.20
   2 H+ + 5,10-Methylenetetrahydrofolate + NADH -> 5-Methyltetrahydrofolate + NAD+  (cytosol)
   Genes: metF

7. Tetrahydrofolate:L-glutamate gamma-ligase (ADP-forming), EC 6.3.2.17
   ATP + L-Glutamate + 5,6,7,8-Tetrahydrofolate <-> ADP + H+ + Phosphate + Tetrahydrofolyl-[Glu](2)  (cytosol)
   Genes: folC

Subsystem: Folate Metabolism